Exchange and demand reactions in Bacteroidales bacterium UBA3290
Subsystem of 1950478.0 (lanl/friendlyNets), a genome-scale metabolic model of Bacteroidales bacterium UBA3290. It holds 100 reactions.

Boundary reactions, extracellular space, both ways: H+; Adenosine; Fumarate; Succinate; L-alanylglycine; Deoxyuridine; ala-L-Thr-L; PPi; ala-L-glu-L; Salicin; Cbl; Inosine; GLUM; D-Fructose; Glycerol-3-phosphate; Cytidine; L-Leucine; Thymidine; L-Arabinose; D-Mannitol; chromate; Cys-Gly; NH3; L-Arginine; Ornithine; Maltose; K+; Nicotinamide ribonucleotide; Glycerol; Gly-Met; Phosphate; Deoxyadenosine; Zn2+; Uridine; ala-L-asp-L; Deoxycytidine; Sucrose; Dulcose; Gly-Phe; Xylose; N-Acetyl-D-glucosamine; Gly-Cys; Ursin; Deoxyguanosine; Gly-Gln; Deoxyinosine; Sorbitol; Vitamin B12r; Galactose; Glycine; Na+; D-Mannose; Fe2+; Thyminose; Gly-Tyr; Cl-; Ala-Leu; gly-asp-L; D-Glucose; TRHL; D-Ribose; gly-pro-L; Sulfate; Gly-Leu; L-Isoleucine; BIOT; Vitamin B12; gly-glu-L; Ala-Gln; met-L-ala-L; L-Valine; gly-asn-L; Ala-His; L-Rhamnose; Calomide; Ala-Ala; Oxalate; Formate; H2O; Mg; fe3; O2; CO2.
Boundary reactions, cytosol, leaves the system: Biomass; glycogen(n-1); S-Adenosyl-4-methylthio-2-oxobutanoate.
Boundary reactions, extracellular space, enters the system: Mn2+; Folate; Myristic acid; Butyrate; L-Tryptophan; Thiamine phosphate; Cu2+; Co2+; Ca2+; CoA; 8-Amino-7-oxononanoate; Heme; 1,2-Diacyl-sn-glycerol dioctadecanoyl.
Boundary reactions, extracellular space, leaves the system: 7-8-Diaminononanoate.